# Lysine biosynthesis - Burkholderia sp. MS389
KEGG pathway burm00300
Organism: Burkholderia sp. MS389 (Prokaryotes > Bacteria > Betaproteobacteria > Burkholderia)
The steps and any description are KEGG's general ones. This genome's genes are matched to them by orthology.
Only part of this genome's gene assignments is listed here.
Class: Metabolism > Amino acid metabolism

## Lysine biosynthesis, succinyl-DAP pathway, aspartate => lysine (module M00016, complete in this genome)
1) L-Aspartate => 4-Phospho-L-aspartate. ATP + L-Aspartate <=> ADP + 4-Phospho-L-aspartate (R00480, EC 2.7.2.4). Catalysed by aspartate kinase: GJG85_11060.
2) 4-Phospho-L-aspartate => L-Aspartate 4-semialdehyde. L-Aspartate 4-semialdehyde + Orthophosphate + NADP+ <=> 4-Phospho-L-aspartate + NADPH + H+ (R02291, EC 1.2.1.11). Catalysed by aspartate-semialdehyde dehydrogenase: asd (GJG85_29180).
3) L-Aspartate 4-semialdehyde => (2S,4S)-4-Hydroxy-2,3,4,5-tetrahydrodipicolinate. L-Aspartate 4-semialdehyde + Pyruvate <=> (2S,4S)-4-Hydroxy-2,3,4,5-tetrahydrodipicolinate + H2O (R10147, EC 4.3.3.7). Catalysed by 4-hydroxy-tetrahydrodipicolinate synthase: GJG85_11160, dapA (GJG85_15625), GJG85_25060, GJG85_30010, GJG85_30975.
4) (2S,4S)-4-Hydroxy-2,3,4,5-tetrahydrodipicolinate => 2,3,4,5-Tetrahydrodipicolinate. 2,3,4,5-Tetrahydrodipicolinate + NAD+ + H2O <=> (2S,4S)-4-Hydroxy-2,3,4,5-tetrahydrodipicolinate + NADH + H+ (R04198, EC 1.17.1.8). Catalysed by 4-hydroxy-tetrahydrodipicolinate reductase: dapB (GJG85_03310). Alternatively: 2,3,4,5-Tetrahydrodipicolinate + NADP+ + H2O <=> (2S,4S)-4-Hydroxy-2,3,4,5-tetrahydrodipicolinate + NADPH + H+ (R04199, EC 1.17.1.8). Catalysed by 4-hydroxy-tetrahydrodipicolinate reductase: dapB.
5) 2,3,4,5-Tetrahydrodipicolinate => N-Succinyl-2-L-amino-6-oxoheptanedioate. Succinyl-CoA + 2,3,4,5-Tetrahydrodipicolinate + H2O <=> CoA + N-Succinyl-2-L-amino-6-oxoheptanedioate (R04365, EC 2.3.1.117). Catalysed by 2,3,4,5-tetrahydropyridine-2,6-dicarboxylate N-succinyltransferase: dapD (GJG85_10695).
6) N-Succinyl-2-L-amino-6-oxoheptanedioate <=> N-Succinyl-LL-2,6-diaminoheptanedioate. N-Succinyl-LL-2,6-diaminoheptanedioate + 2-Oxoglutarate <=> N-Succinyl-2-L-amino-6-oxoheptanedioate + L-Glutamate (R04475, EC 2.6.1.17). Catalysed by acetylornithine/N-succinyldiaminopimelate aminotransferase: GJG85_13290; N-succinyldiaminopimelate aminotransferase: GJG85_10690.
7) N-Succinyl-LL-2,6-diaminoheptanedioate => LL-2,6-Diaminoheptanedioate. N-Succinyl-LL-2,6-diaminoheptanedioate + H2O <=> Succinate + LL-2,6-Diaminoheptanedioate (R02734, EC 3.5.1.18). Catalysed by succinyl-diaminopimelate desuccinylase: dapE (GJG85_10705).
8) LL-2,6-Diaminoheptanedioate <=> meso-2,6-Diaminoheptanedioate (R02735, EC 5.1.1.7). Catalysed by diaminopimelate epimerase: dapF (GJG85_16350), dapF (GJG85_24985).
9) meso-2,6-Diaminoheptanedioate => L-Lysine. meso-2,6-Diaminoheptanedioate <=> L-Lysine + CO2 (R00451, EC 4.1.1.20). Catalysed by diaminopimelate decarboxylase: lysA (GJG85_21385), GJG85_30580, GJG85_31400.

## Further reactions
- meso-2,6-Diaminoheptanedioate => UDP-N-acetylmuramoyl-L-alanyl-gamma-D-glutamyl-meso-2,6-diaminopimelate. ATP + UDP-N-acetylmuramoyl-L-alanyl-D-glutamate + meso-2,6-Diaminoheptanedioate <=> ADP + Orthophosphate + UDP-N-acetylmuramoyl-L-alanyl-gamma-D-glutamyl-meso-2,6-diaminopimelate (R02788, EC 6.3.2.13). Catalysed by UDP-N-acetylmuramoyl-L-alanyl-D-glutamate--2,6-diaminopimelate ligase: GJG85_02830.
- UDP-N-acetylmuramoyl-L-alanyl-gamma-D-glutamyl-meso-2,6-diaminopimelate => UDP-N-acetylmuramoyl-L-alanyl-D-glutamyl-6-carboxy-L-lysyl-D-alanyl-D-alanine. ATP + UDP-N-acetylmuramoyl-L-alanyl-gamma-D-glutamyl-meso-2,6-diaminopimelate + D-Alanyl-D-alanine <=> ADP + Orthophosphate + UDP-N-acetylmuramoyl-L-alanyl-D-glutamyl-6-carboxy-L-lysyl-D-alanyl-D-alanine (R04617, EC 6.3.2.10). Catalysed by UDP-N-acetylmuramoyl-tripeptide--D-alanyl-D-alanine ligase: murF (GJG85_02835).
- L-Homoserine <=> L-Aspartate 4-semialdehyde. L-Homoserine + NAD+ <=> L-Aspartate 4-semialdehyde + NADH + H+ (R01773, EC 1.1.1.3). Catalysed by homoserine dehydrogenase: GJG85_09555.
- L-Homoserine <=> L-Aspartate 4-semialdehyde. L-Homoserine + NADP+ <=> L-Aspartate 4-semialdehyde + NADPH + H+ (R01775, EC 1.1.1.3). Catalysed by homoserine dehydrogenase: GJG85_09555.

## Modules complete in this genome
- Lysine biosynthesis, succinyl-DAP pathway, aspartate => lysine (M00016)
